SRR9206341.asm1 (Gibbons-Lab/2021_microbiome_course_data): Nucleotide Salvage Pathway
Organism: an organism or community that the file does not name
103 reactions and 45 genes.
The model file names no subsystems; reactions are grouped by the subsystem or pathway that their identifiers have in BiGG, VMH, KEGG or MetaCyc, so a group may be only a fragment of its pathway.

1. 3'-nucleotidase (UMP) (periplasm) (3NTD2pp), EC 3.1.3.6
   3 UMP + H2O -> Phosphate + Uridine  (periplasm)
   Genes: k141_26_44

2. 3'-nucleotidase (CMP) (periplasm) (3NTD4pp), EC 3.1.3.6
   3 CMP + H2O -> Cytidine + Phosphate  (periplasm)
   Genes: k141_26_44 or k141_69_63

3. 3'-nucleotidase (AMP) (periplasm) (3NTD7pp), EC 3.1.3.6
   3 AMP + H2O -> Adenosine + Phosphate  (periplasm)
   Genes: k141_26_44 or k141_69_63

4. 3'-nucleotidase (GMP) (periplasm) (3NTD9pp), EC 3.1.3.6
   Guanosine 3 phosphate + H2O -> Guanosine + Phosphate  (periplasm)
   Genes: k141_26_44

5. Adenylate kinase (ADK1), EC 2.7.4.3
   AMP + ATP <-> 2 ADP  (cytosol)
   Genes: k141_51_351

6. Adentylate kinase (GTP) (ADK3), EC 2.7.4.10, 2.7.4.4
   AMP + GTP <-> ADP + GDP  (cytosol)
   Genes: k141_12_32 or k141_51_351

7. ADPribose diphosphatase (ADPRDP), EC 3.6.1.13
   ADPribose + H2O -> AMP + 2 H+ + Alpha-D-Ribose 5-phosphate  (cytosol)
   Genes: k141_10_16 or k141_16_2

8. Ap4A synthetase (AP4AS), EC 2.7.7
   2 ATP + H+ -> P1,P4-Bis(5'-adenosyl) tetraphosphate + Diphosphate  (cytosol)
   Genes: k141_69_160

9. Ap4A hydrolase (AP4AH), EC 3.6.1.41
   P1,P4-Bis(5'-adenosyl) tetraphosphate + H2O -> 2 ADP + 2 H+  (cytosol)

10. ATP amine hydrolysis (spontaneous) (ATPHs), EC 3.5.4.17, 3.5.4.18
   ATP + H2O + H+ -> ITP + Ammonium  (cytosol)
   Genes: none (spontaneous)

11. Adentylate kinase (ITP) (ADK4)
   AMP + ITP <-> ADP + IDP  (cytosol)
   Genes: k141_51_351

12. Nucleoside-triphosphatase (ITP) (NTP10), EC 3.6.1.5
   H2O + ITP -> H+ + IDP + Phosphate  (cytosol)
   Genes: k141_51_144

13. Nucleoside triphosphate pyrophosphorylase (itp) (NTPP9), EC 3.6.1.-, 3.6.1.8, 3.6.1.9
   H2O + ITP -> H+ + IMP + Diphosphate  (cytosol)
   Genes: k141_33_63 or k141_44_89

14. 5'-nucleotidase (IMP) (NTD11), EC 3.1.3.5, 3.1.3.99
   H2O + IMP -> Inosine + Phosphate  (cytosol)
   Genes: k141_69_63

15. Purine-nucleoside phosphorylase (Inosine) (PUNP5), EC 2.4.2.1, 2.4.2.15
   Inosine + Phosphate <-> Hypoxanthine + Alpha-D-Ribose 1-phosphate  (cytosol)
   Genes: k141_33_23 or k141_49_61

16. Hypoxanthine phosphoribosyltransferase (Hypoxanthine) (HXPRT), EC 2.4.2.8
   Hypoxanthine + 5-Phospho-alpha-D-ribose 1-diphosphate -> IMP + Diphosphate  (cytosol)
   Genes: k141_9_52

17. Purine-nucleoside phosphorylase (Deoxyinosine) (PUNP6), EC 2.4.2.1, 2.4.2.4
   Deoxyinosine + Phosphate <-> 2-Deoxy-D-ribose 1-phosphate + Hypoxanthine  (cytosol)
   Genes: k141_33_23 or k141_49_61

18. Deoxyuridine phosphorylase (DURIPP), EC 2.4.2.1, 2.4.2.2, 2.4.2.3, 2.4.2.4
   Deoxyuridine + Phosphate <-> 2-Deoxy-D-ribose 1-phosphate + Uracil  (cytosol)
   Genes: k141_33_23 or k141_49_61

19. Purine-nucleoside phosphorylase (Deoxyadenosine) (PUNP2), EC 2.4.2.1
   Deoxyadenosine + Phosphate <-> 2-Deoxy-D-ribose 1-phosphate + Adenine  (cytosol)
   Genes: k141_33_23 or k141_49_61

20. Purine-nucleoside phosphorylase (Deoxyguanosine) (PUNP4), EC 2.4.2.1, 2.4.2.4
   Deoxyguanosine + Phosphate <-> 2-Deoxy-D-ribose 1-phosphate + Guanine  (cytosol)
   Genes: k141_33_23 or k141_49_61

21. Thymidine phosphorylase (TMDPP), EC 2.4.2.2, 2.4.2.4
   Phosphate + Thymidine <-> 2-Deoxy-D-ribose 1-phosphate + Thymine  (cytosol)
   Genes: k141_49_61

22. Guanine deaminase (GUAD), EC 3.5.4.3
   Guanine + H2O + H+ -> Ammonium + Xanthine  (cytosol)
   Genes: k141_71_21

23. Purine-nucleoside phosphorylase (Xanthosine) (PUNP7), EC 2.4.2.-, 2.4.2.1
   Phosphate + Xanthosine <-> Alpha-D-Ribose 1-phosphate + Xanthine  (cytosol)
   Genes: k141_33_23 or k141_49_61

24. Purine-nucleoside phosphorylase (Adenosine) (PUNP1), EC 2.4.2.1
   Adenosine + Phosphate <-> Adenine + Alpha-D-Ribose 1-phosphate  (cytosol)
   Genes: k141_33_23 or k141_49_61

25. Adenine phosphoribosyltransferase (ADPT), EC 2.4.2.7, 2.4.2.8
   Adenine + 5-Phospho-alpha-D-ribose 1-diphosphate -> AMP + Diphosphate  (cytosol)
   Genes: k141_39_186 or k141_9_52

26. Purine-nucleoside phosphorylase (Guanosine) (PUNP3), EC 2.4.2.1, 2.4.2.15
   Guanosine + Phosphate <-> Guanine + Alpha-D-Ribose 1-phosphate  (cytosol)
   Genes: k141_33_23 or k141_49_61

27. Guanine phosphoribosyltransferase (GUAPRT), EC 2.4.2.22, 2.4.2.7, 2.4.2.8
   Guanine + 5-Phospho-alpha-D-ribose 1-diphosphate -> GMP + Diphosphate  (cytosol)
   Genes: k141_39_186 or k141_9_52

28. Guanylate kinase (GMP:ATP) (GK1), EC 2.7.4.8
   ATP + GMP <-> ADP + GDP  (cytosol)
   Genes: k141_12_32 or k141_26_7

29. 5'-nucleotidase (GMP) (NTD9), EC 3.1.3.5
   GMP + H2O -> Guanosine + Phosphate  (cytosol)
   Genes: k141_51_344 or k141_69_63

30. Pyrimidine-nucleoside phosphorylase (uracil) (PYNP2r), EC 2.4.2.2, 2.4.2.3
   Phosphate + Uridine <-> Alpha-D-Ribose 1-phosphate + Uracil  (cytosol)
   Genes: k141_33_23

31. Uracil phosphoribosyltransferase (UPPRT), EC 2.4.2.9
   5-Phospho-alpha-D-ribose 1-diphosphate + Uracil -> Diphosphate + UMP  (cytosol)
   Genes: k141_51_30

32. 5'-nucleotidase (UMP) (NTD2), EC 3.1.3.5
   H2O + UMP -> Phosphate + Uridine  (cytosol)
   Genes: k141_51_344 or k141_69_63

33. Uridine kinase  ATPUridine (URIK1), EC 2.7.1.213, 2.7.1.48
   ATP + Uridine -> ADP + H+ + UMP  (cytosol)
   Genes: k141_45_32 or k141_51_343

34. UMP kinase (UMPK), EC 2.7.4.14, 2.7.4.22, 2.7.4.4
   ATP + UMP <-> ADP + UDP  (cytosol)
   Genes: k141_49_72 or k141_51_158 or k141_51_351 or k141_51_43 or (k141_51_158 and k141_51_43)

35. Uridine kinase (GTP:Uridine) (URIK2), EC 2.7.1.48
   GTP + Uridine -> GDP + H+ + UMP  (cytosol)
   Genes: k141_45_32 or k141_51_343

36. Xanthine phosphoribosyltransferase (XPPT), EC 2.4.2.22, 2.4.2.8
   5-Phospho-alpha-D-ribose 1-diphosphate + Xanthine -> Diphosphate + Xanthosine 5'-phosphate  (cytosol)
   Genes: k141_9_52

37. 5'-nucleotidase (XMP) (NTD10), EC 3.1.3.5
   H2O + Xanthosine 5'-phosphate -> Phosphate + Xanthosine  (cytosol)
   Genes: k141_51_344 or k141_69_63

38. CMP nucleosidase (CMPN), EC 3.2.2.10
   CMP + H2O -> Cytosine + Alpha-D-Ribose 5-phosphate  (cytosol)

39. Cytosine deaminase (CSND), EC 3.5.4.1
   Cytosine + H2O + H+ -> Ammonium + Uracil  (cytosol)
   Genes: k141_15_35

40. Cytidylate kinase (CMP) (CYTK1), EC 2.7.4.14, 2.7.4.25
   ATP + CMP <-> ADP + CDP  (cytosol)
   Genes: k141_49_72 or k141_51_43

41. Nucleoside-diphosphate kinase (ATP:CDP) (NDPK3), EC 2.7.4.6
   ATP + CDP <-> ADP + CTP  (cytosol)
   Genes: k141_51_351

42. Nucleoside-triphosphatase (CTP) (NTP5), EC 3.6.1.15, 3.6.1.5
   CTP + H2O -> CDP + H+ + Phosphate  (cytosol)
   Genes: k141_51_144

43. Pyruvate kinase(4) (PYK4), EC 2.7.1.40
   CDP + H+ + Phosphoenolpyruvate -> CTP + Pyruvate  (cytosol)
   Genes: k141_9_57

44. Nucleoside triphosphate pyrophosphorylase (ctp) (NTPP4), EC 3.6.1.65, 3.6.1.8, 3.6.1.9
   CTP + H2O -> CMP + H+ + Diphosphate  (cytosol)
   Genes: k141_33_63 or k141_47_18

45. Ribonucleoside triphosphate reductase  CTP (RNTR3), EC 1.17.4.2
   CTP + Reduced thioredoxin -> DCTP + H2O + Oxidized thioredoxin  (cytosol)
   Genes: k141_33_36 or k141_67_92

46. DCTP deaminase (DCTPD), EC 3.5.4.13
   DCTP + H2O + H+ -> DUTP + Ammonium  (cytosol)
   Genes: k141_49_58

47. DUTP diphosphatase (DUTPDP), EC 3.6.1.-, 3.6.1.23, 3.6.1.9
   DUTP + H2O -> DUMP + H+ + Diphosphate  (cytosol)
   Genes: k141_33_63 or k141_44_89 or k141_47_18

48. 5'-nucleotidase (dUMP) (NTD1), EC 3.1.3.5, 3.1.3.89
   DUMP + H2O -> Deoxyuridine + Phosphate  (cytosol)
   Genes: k141_51_344 or k141_69_63

49. Deoxyuridine kinase (ATP:Deoxyuridine) (DURIK1), EC 2.7.1.145, 2.7.1.21
   ATP + Deoxyuridine -> ADP + DUMP + H+  (cytosol)
   Genes: k141_51_98

50. Thymidylate synthase (TMDS), EC 2.1.1.45
   DUMP + 5,10-Methylenetetrahydrofolate -> 7,8-Dihydrofolate + DTMP  (cytosol)
   Genes: k141_39_89

51. DTMP kinase (DTMPK), EC 2.7.4.12, 2.7.4.13, 2.7.4.9
   ATP + DTMP <-> ADP + DTDP  (cytosol)
   Genes: k141_26_7

52. Nucleoside-diphosphate kinase (ATP:dTDP) (NDPK4), EC 2.7.4.6
   ATP + DTDP <-> ADP + DTTP  (cytosol)
   Genes: k141_51_351

53. Nucleoside triphosphate pyrophosphorylase (dttp) (NTPP7), EC 3.6.1.19, 3.6.1.9
   DTTP + H2O -> DTMP + H+ + Diphosphate  (cytosol)
   Genes: k141_33_63 or k141_47_18 or k141_69_17

54. 5'-nucleotidase (dTMP) (NTD5), EC 3.1.3.35, 3.1.3.5, 3.1.3.89
   DTMP + H2O -> Phosphate + Thymidine  (cytosol)
   Genes: k141_51_344 or k141_69_63

55. Thymidine kinase (ATP:thymidine) (TMDK1), EC 2.7.1.145, 2.7.1.21
   ATP + Thymidine -> ADP + DTMP + H+  (cytosol)
   Genes: k141_26_7 or k141_51_98

56. Uridylate kinase (dUMP) (URIDK2r), EC 2.7.4.13, 2.7.4.4, 2.7.4.9
   ATP + DUMP <-> ADP + DUDP  (cytosol)
   Genes: k141_26_7 or k141_51_158 or k141_51_351 or k141_51_43

57. Nucleoside-diphosphate kinase (ATP:dUDP) (NDPK6), EC 2.7.4.6
   ATP + DUDP <-> ADP + DUTP  (cytosol)
   Genes: k141_51_351

58. Nucleoside-diphosphate kinase (ATP:dCDP) (NDPK7), EC 2.7.4.6
   ATP + DCDP <-> ADP + DCTP  (cytosol)
   Genes: k141_51_351

59. Nucleoside triphosphate pyrophosphorylase (dctp) (NTPP3), EC 3.6.1.12, 3.6.1.65, 3.6.1.9
   DCTP + H2O -> DCMP + H+ + Diphosphate  (cytosol)
   Genes: k141_33_63 or k141_47_18

60. Cytidylate kinase (dCMP) (CYTK2), EC 2.7.4.13, 2.7.4.14, 2.7.4.25
   ATP + DCMP <-> ADP + DCDP  (cytosol)
   Genes: k141_51_43

61. 5'-nucleotidase (dCMP) (NTD3), EC 3.1.3.5, 3.1.3.89
   DCMP + H2O -> Deoxycytidine + Phosphate  (cytosol)
   Genes: k141_51_344 or k141_69_63

62. Deoxycytidine deaminase (DCYTD), EC 3.5.4.5
   Deoxycytidine + H2O + H+ -> Deoxyuridine + Ammonium  (cytosol)
   Genes: k141_49_58

63. Ribonucleoside-triphosphate reductase (CTP) (flavodoxin) (RNTR3c)
   CTP + Flavodoxin (reduced) - obsolete -> DCTP + Flavodoxin (oxidized) - obsolete + H2O  (cytosol)

64. Ribonucleoside-diphosphate reductase (CDP) (RNDR3), EC 1.17.4.1
   CDP + Reduced thioredoxin -> DCDP + H2O + Oxidized thioredoxin  (cytosol)
   Genes: k141_33_36 or k141_44_65 or k141_51_302 or k141_67_92 or (k141_33_36 and k141_51_302)

65. Diguanylate cyclase (DGUNC)
   2 GTP -> Cyclic diguanosine monophosphate + 2 Diphosphate  (cytosol)
   Genes: k141_44_48 or k141_49_124 or k141_51_67

66. GTP diphosphohydrolase (GTPH1), EC 3.6.1.5
   GTP + 2 H2O -> GMP + 2 H+ + 2 Phosphate  (cytosol)
   Genes: k141_12_66

67. GTP amine hydrolysis (spontaneous) (GTPHs)
   GTP + H2O + H+ -> Ammonium + XTP  (cytosol)
   Genes: none (spontaneous)

68. Nucleoside triphosphate pyrophosphorylase (xtp) (NTPP11), EC 3.6.1.-, 3.6.1.66
   H2O + XTP -> H+ + Diphosphate + Xanthosine 5'-phosphate  (cytosol)
   Genes: k141_33_63 or k141_44_89

69. Linear diguanylate phosphodiesterase (LDGUNPD)
   5-Phosphoguanylyl(3->5)guanosine + H2O -> 2 GMP + H+  (cytosol)

70. Nucleoside-diphosphate kinase (ATP:GDP) (NDPK1), EC 2.7.4.6
   ATP + GDP <-> ADP + GTP  (cytosol)
   Genes: k141_51_351

71. Nucleoside-diphosphate kinase (ATP:UDP) (NDPK2), EC 2.7.4.6
   ATP + UDP <-> ADP + UTP  (cytosol)
   Genes: k141_51_351

72. Nucleoside triphosphate pyrophosphorylase (utp) (NTPP8), EC 3.6.1.8, 3.6.1.9
   H2O + UTP -> H+ + Diphosphate + UMP  (cytosol)
   Genes: k141_33_63 or k141_44_89 or k141_69_17

73. Ribonucleoside triphosphate reductase  UTP (RNTR4), EC 1.17.4.2
   Reduced thioredoxin + UTP -> DUTP + H2O + Oxidized thioredoxin  (cytosol)
   Genes: k141_33_36 or k141_67_92

74. Nicotinate-nucleotide adenylyltransferase (NNATr), EC 2.7.7.1, 2.7.7.18
   ATP + H+ + Nicotinate D-ribonucleotide <-> Deamino-NAD+ + Diphosphate  (cytosol)
   Genes: k141_12_33

75. 5'-nucleotidase (UMP) (NTD2pp), EC 3.1.3.5
   H2O + UMP -> Phosphate + Uridine  (periplasm)
   Genes: k141_26_44

76. 5'-nucleotidase (CMP) (NTD4), EC 3.1.3.5, 3.1.3.91
   CMP + H2O -> Cytidine + Phosphate  (cytosol)
   Genes: k141_51_344 or k141_69_63

77. ATP:cytidine 5'-phosphotransferase (CYTDK1), EC 2.7.1.213, 2.7.1.48
   ATP + Cytidine -> ADP + CMP + H+  (cytosol)
   Genes: k141_45_32 or k141_51_343

78. Cytidine kinase (GTP) (CYTDK2), EC 2.7.1.213, 2.7.1.48
   Cytidine + GTP -> CMP + GDP + H+  (cytosol)
   Genes: k141_45_32 or k141_51_343

79. 5'-nucleotidase (AMP) (NTD7), EC 3.1.3.5
   AMP + H2O -> Adenosine + Phosphate  (cytosol)
   Genes: k141_51_344 or k141_69_63

80. Adenosine deaminase (ADA), EC 3.5.4.4
   Adenosine + H2O + H+ -> Inosine + Ammonium  (cytosol)
   Genes: k141_15_35

81. Adenosine kinase (ADNK1), EC 2.7.1.20, 2.7.1.74
   Adenosine + ATP -> ADP + AMP + H+  (cytosol)
   Genes: k141_39_104 or k141_51_351

82. Nucleoside-triphosphatase (GTP) (NTP3), EC 3.6.1.15, 3.6.1.5, 3.6.5.1, 3.6.5.2, 3.6.5.3, 3.6.5.4, 3.6.5.5, 3.6.5.6
   GTP + H2O -> GDP + H+ + Phosphate  (cytosol)
   Genes: k141_48_6 or k141_51_144 or k141_51_29 or k141_67_3 or k141_69_127 or (k141_39_55 and k141_44_89 and k141_69_127)

83. Nucleoside triphosphate pyrophosphorylase (gtp) (NTPP2), EC 3.6.1.-, 3.6.1.8, 3.6.1.9
   GTP + H2O -> GMP + H+ + Diphosphate  (cytosol)
   Genes: k141_33_63 or k141_44_89

84. Nucleoside triphosphate pyrophosphorylase (atp) (NTPP6), EC 3.6.1.8, 3.6.1.9
   ATP + H2O -> AMP + H+ + Diphosphate  (cytosol)
   Genes: k141_33_63

85. Pyruvate kinase(2) (PYK2), EC 2.7.1.40
   H+ + Phosphoenolpyruvate + UDP -> Pyruvate + UTP  (cytosol)
   Genes: k141_9_57

86. Pyruvate kinase(3) (PYK3), EC 2.7.1.40
   GDP + H+ + Phosphoenolpyruvate -> GTP + Pyruvate  (cytosol)
   Genes: k141_9_57

87. Ribonucleoside-diphosphate reductase (ADP) (RNDR1), EC 1.17.4.1
   ADP + Reduced thioredoxin -> DADP + H2O + Oxidized thioredoxin  (cytosol)
   Genes: k141_33_36 or k141_44_65 or k141_51_302 or k141_67_92 or (k141_33_36 and k141_51_302)

88. Deoxyadenylate kinase (DADK), EC 2.7.4.11, 2.7.4.13, 2.7.4.3
   ATP + DAMP <-> ADP + DADP  (cytosol)
   Genes: k141_51_351

89. Nucleoside-diphosphate kinase (ATP:dADP) (NDPK8), EC 2.7.4.6
   ATP + DADP <-> ADP + DATP  (cytosol)
   Genes: k141_51_351

90. DATP amine hydrolysis (spontaneous) (DATPHs)
   DATP + H2O + H+ -> DITP(4-) + Ammonium  (cytosol)
   Genes: none (spontaneous)

91. Nucleoside triphosphate pyrophosphorylase (ditp) (NTPP10), EC 3.6.1.-, 3.6.1.66
   DITP(4-) + H2O -> DIMP C10H12N4O7P + H+ + Diphosphate  (cytosol)
   Genes: k141_33_63 or k141_44_89

92. 5'-nucleotidase (dIMP) (NTD12)
   DIMP C10H12N4O7P + H2O -> Deoxyinosine + Phosphate  (cytosol)
   Genes: k141_69_63

93. Nucleoside triphosphate pyrophosphorylase (datp) (NTPP5), EC 3.6.1.19, 3.6.1.9
   DATP + H2O -> DAMP + H+ + Diphosphate  (cytosol)
   Genes: k141_33_63

94. 5'-nucleotidase (dAMP) (NTD6), EC 3.1.3.5, 3.1.3.89
   DAMP + H2O -> Deoxyadenosine + Phosphate  (cytosol)
   Genes: k141_51_344 or k141_69_63

95. Deoxyadenosine deaminase (DADA), EC 3.5.4.4
   Deoxyadenosine + H2O + H+ -> Deoxyinosine + Ammonium  (cytosol)
   Genes: k141_15_35

96. Ribonucleoside-diphosphate reductase (GDP) (RNDR2), EC 1.17.4.1
   GDP + Reduced thioredoxin -> DGDP + H2O + Oxidized thioredoxin  (cytosol)
   Genes: k141_33_36 or k141_44_65 or k141_51_302 or k141_67_92 or (k141_33_36 and k141_51_302)

97. Deoxyguanylate kinase (dGMP:ATP) (DGK1), EC 2.7.4.12, 2.7.4.13, 2.7.4.8
   ATP + DGMP <-> ADP + DGDP  (cytosol)
   Genes: k141_12_32 or k141_26_7

98. Nucleoside-diphosphate kinase (ATP:dGDP) (NDPK5), EC 2.7.4.6
   ATP + DGDP <-> ADP + DGTP  (cytosol)
   Genes: k141_51_351

99. Nucleoside triphosphate pyrophosphorylase (dgtp) (NTPP1), EC 3.6.1.-, 3.6.1.19, 3.6.1.9
   DGTP + H2O -> DGMP + H+ + Diphosphate  (cytosol)
   Genes: k141_33_63 or k141_44_89

100. 5'-nucleotidase (dGMP) (NTD8), EC 3.1.3.5, 3.1.3.89
   DGMP + H2O -> Deoxyguanosine + Phosphate  (cytosol)
   Genes: k141_51_344 or k141_69_63

101. Ribonucleoside-diphosphate reductase (UDP) (RNDR4), EC 1.17.4.1
   Reduced thioredoxin + UDP -> DUDP + H2O + Oxidized thioredoxin  (cytosol)
   Genes: k141_33_36 or k141_44_65 or k141_51_302 or k141_67_92 or (k141_33_36 and k141_51_302)

102. Ribonucleoside triphosphate reductase  ATP (RNTR1), EC 1.17.4.2
   ATP + Reduced thioredoxin -> DATP + H2O + Oxidized thioredoxin  (cytosol)
   Genes: k141_33_36 or k141_67_92

103. Ribonucleoside triphosphate reductase  GTP (RNTR2), EC 1.17.4.2
   GTP + Reduced thioredoxin -> DGTP + H2O + Oxidized thioredoxin  (cytosol)
   Genes: k141_33_36 or k141_67_92